KBase model GCF_001641285.1: Reactions with no subsystem (part 2 of 2)
Organism: Dyella thiooxydans
235 reactions and 216 genes.

- NADPH + H+ + 8-methyl-3-oxo-decanoyl-ACP <=> NADP + 8-methyl-3-hydroxy-decanoyl-ACP in the cytosol. 8-methyl-3-oxo-decanoyl-ACP:NADP+ oxidoreductase (EC 1.1.1.0), encoded by ATSB10_RS03330 and ATSB10_RS15125 and ATSB10_RS02685 and ATSB10_RS00130 and ATSB10_RS00155 and ATSB10_RS00165 and ATSB10_RS13525 and ATSB10_RS08125 and ATSB10_RS02355 and ATSB10_RS14770 and ATSB10_RS02080 and ATSB10_RS12215.
- 8-methyl-3-hydroxy-decanoyl-ACP => H2O + 8-methyl-trans-dec-2-enoyl-ACP in the cytosol. 8-methyl-3-hydroxy-decanoyl-ACP hydro-lyase (EC 4.2.1.0), no gene assigned.
- NADH + H+ + 8-methyl-trans-dec-2-enoyl-ACP => NAD + 8-methyl-decanoyl-ACP in the cytosol. 8-methyl-trans-dec-2-enoyl-ACP:NAD+ oxidoreductase (A-specific) (EC 1.3.1.0), encoded by ATSB10_RS04675.
- Malonyl-acyl-carrierprotein- + 8-methyl-decanoyl-ACP => CO2 + ACP + 10-methyl-3-oxo-dodecanoyl-ACP in the cytosol. 8-methyl-decanoyl-ACP:malonyl-[acyl-carrier-protein] C-acyltransferase (decarboxylating) (EC 2.3.1.0), encoded by ATSB10_RS02695 and ATSB10_RS07400 and ATSB10_RS02675 and ATSB10_RS10295 and ATSB10_RS10315 and ATSB10_RS08510.
- NADPH + H+ + 10-methyl-3-oxo-dodecanoyl-ACP <=> NADP + 10-methyl-3-hydroxy-dodecanoyl-ACP in the cytosol. 10-methyl-3-oxo-dodecanoyl-ACP:NADP+ oxidoreductase (EC 1.1.1.0), encoded by ATSB10_RS03330 and ATSB10_RS15125 and ATSB10_RS02685 and ATSB10_RS00130 and ATSB10_RS00155 and ATSB10_RS00165 and ATSB10_RS13525 and ATSB10_RS08125 and ATSB10_RS02355 and ATSB10_RS14770 and ATSB10_RS02080 and ATSB10_RS12215.
- 10-methyl-3-hydroxy-dodecanoyl-ACP => H2O + 10-methyl-trans-dodec-2-enoyl-ACP in the cytosol. 10-methyl-3-hydroxy-dodecanoyl-ACP hydro-lyase (EC 4.2.1.0), no gene assigned.
- NADPH + H+ + 10-methyl-trans-dodec-2-enoyl-ACP => NADP + 10-methyl-dodecanoyl-ACP in the cytosol. 10-methyl-trans-dodec-2-enoyl-ACP:NADP+ oxidoreductase (A-specific) (EC 1.3.1.0), encoded by ATSB10_RS14940.
- Malonyl-acyl-carrierprotein- + 10-methyl-dodecanoyl-ACP => CO2 + ACP + 12-methyl-3-oxo-tetra-decanoyl-ACP in the cytosol. 10-methyl-dodecanoyl-ACP:malonyl-[acyl-carrier-protein] C-acyltransferase (decarboxylating) (EC 2.3.1.0), encoded by ATSB10_RS02695 and ATSB10_RS10295 and ATSB10_RS02675 and ATSB10_RS07400 and ATSB10_RS10315 and ATSB10_RS08510.
- NADPH + H+ + 12-methyl-3-oxo-tetra-decanoyl-ACP <=> NADP + 12-methyl-3-hydroxy-tetra-decanoyl-ACP in the cytosol. 12-methyl-3-oxo-tetra-decanoyl-ACP:NADP+ oxidoreductase (EC 1.1.1.0), encoded by ATSB10_RS03330 and ATSB10_RS15125 and ATSB10_RS02685 and ATSB10_RS00130 and ATSB10_RS00155 and ATSB10_RS00165 and ATSB10_RS13525 and ATSB10_RS02355 and ATSB10_RS08125 and ATSB10_RS14770 and ATSB10_RS02080 and ATSB10_RS12215.
- 12-methyl-3-hydroxy-tetra-decanoyl-ACP => H2O + 12-methyl-trans-tetra-dec-2-enoyl-ACP in the cytosol. 12-methyl-3-hydroxy-tetra-decanoyl-ACP hydro-lyase (EC 4.2.1.0), no gene assigned.
- NADH + H+ + 12-methyl-trans-tetra-dec-2-enoyl-ACP => NAD + 12-methyl-tetra-decanoyl-ACP in the cytosol. 12-methyl-trans-tetra-dec-2-enoyl-ACP:NAD+ oxidoreductase (A-specific) (EC 1.3.1.0), encoded by ATSB10_RS04675.
- Malonyl-acyl-carrierprotein- + 12-methyl-tetra-decanoyl-ACP => CO2 + ACP + 14-methyl-3-oxo-hexa-decanoyl-ACP in the cytosol. 12-methyl-tetra-decanoyl-ACP:malonyl-[acyl-carrier-protein] C-acyltransferase (decarboxylating) (EC 2.3.1.0), encoded by ATSB10_RS02695 and ATSB10_RS10295 and ATSB10_RS02675 and ATSB10_RS07400 and ATSB10_RS10315 and ATSB10_RS08510.
- NADPH + H+ + 14-methyl-3-oxo-hexa-decanoyl-ACP <=> NADP + 14-methyl-3-hydroxy-hexa-decanoyl-ACP in the cytosol. 14-methyl-3-oxo-hexa-decanoyl-ACP:NADP+ oxidoreductase (EC 1.1.1.0), encoded by ATSB10_RS03330 and ATSB10_RS15125 and ATSB10_RS02685 and ATSB10_RS00130 and ATSB10_RS08125 and ATSB10_RS02355 and ATSB10_RS13525 and ATSB10_RS00155 and ATSB10_RS00165 and ATSB10_RS02080 and ATSB10_RS14770 and ATSB10_RS12215.
- 14-methyl-3-hydroxy-hexa-decanoyl-ACP => H2O + 14-methyl-trans-hexa-dec-2-enoyl-ACP in the cytosol. 14-methyl-3-hydroxy-hexa-decanoyl-ACP hydro-lyase (EC 4.2.1.0), no gene assigned.
- NADPH + H+ + 14-methyl-trans-hexa-dec-2-enoyl-ACP => NADP + 14-methyl-hexa-decanoyl-ACP in the cytosol. 14-methyl-trans-hexa-dec-2-enoyl-ACP:NADP+ oxidoreductase (A-specific) (EC 1.3.1.0), encoded by ATSB10_RS14940.
- NADH + H+ + 14-methyl-trans-hexa-dec-2-enoyl-ACP => NAD + 14-methyl-hexa-decanoyl-ACP in the cytosol. 14-methyl-trans-hexa-dec-2-enoyl-ACP:NAD+ oxidoreductase (A-specific) (EC 1.3.1.0), encoded by ATSB10_RS04675.
- NADPH + H+ + 12-methyl-trans-tetra-dec-2-enoyl-ACP => NADP + 12-methyl-tetra-decanoyl-ACP in the cytosol. 12-methyl-trans-tetra-dec-2-enoyl-ACP:NADP+ oxidoreductase (A-specific) (EC 1.3.1.0), encoded by ATSB10_RS14940.
- NADH + H+ + 10-methyl-trans-dodec-2-enoyl-ACP => NAD + 10-methyl-dodecanoyl-ACP in the cytosol. 10-methyl-trans-dodec-2-enoyl-ACP:NAD+ oxidoreductase (A-specific) (EC 1.3.1.0), encoded by ATSB10_RS04675.
- NADPH + H+ + 8-methyl-trans-dec-2-enoyl-ACP => NADP + 8-methyl-decanoyl-ACP in the cytosol. 8-methyl-trans-dec-2-enoyl-ACP:NADP+ oxidoreductase (A-specific) (EC 1.3.1.0), encoded by ATSB10_RS14940.
- NADPH + H+ + 6-methyl-trans-oct-2-enoyl-ACP => NADP + 6-methyl-octanoyl-ACP in the cytosol. 6-methyl-trans-oct-2-enoyl-ACP:NADP+ oxidoreductase (A-specific) (EC 1.3.1.0), encoded by ATSB10_RS14940.
- NADH + H+ + 4-methyl-trans-hex-2-enoyl-ACP => NAD + 4-methyl-hexanoyl-ACP in the cytosol. 4-methyl-trans-hex-2-enoyl-ACP:NAD+ oxidoreductase (A-specific) (EC 1.3.1.0), encoded by ATSB10_RS04675.
- 24 UDP-N-acetylglucosamine + Anteisoheptadecanoyllipoteichoic acid (n=24), linked, unsubstituted <=> 24 UDP + Anteisoheptadecanoyllipoteichoic acid (n=24), linked, N-acetyl-D-glucosamine in the cytosol. anteisoheptadecanoyl-lipoteichoic acid synthesis (n=24), linked, N-acetylglucosamine substituted (EC 2.7.8.-), encoded by ATSB10_RS05460 and ATSB10_RS11465.
- Citrate <=> Isocitrate in the cytosol. citrate hydroxymutase (EC 4.2.1.3), encoded by ATSB10_RS03110 and ATSB10_RS03115.
- => DNA replication in the cytosol. DNA replication, encoded by ATSB10_RS16415 and ATSB10_RS14275 and ATSB10_RS04400 and ATSB10_RS14265 and ATSB10_RS12300 and ATSB10_RS02720 and ATSB10_RS09125 and ATSB10_RS13320 and ATSB10_RS11030 and ATSB10_RS14260 and ATSB10_RS03795 and ATSB10_RS04695 and ATSB10_RS03090 and ATSB10_RS08290 and ATSB10_RS16235 and ATSB10_RS12500 and ATSB10_RS08945 and ATSB10_RS00010 and ATSB10_RS09725 and ATSB10_RS03220 and ATSB10_RS02605 and ATSB10_RS02870.
- Isopentenyldiphosphate + all-trans-Heptaprenyl diphosphate => PPi + H+ + Farnesylfarnesylgeraniol in the cytosol. rxn12008 (EC 2.5.1.-), encoded by ATSB10_RS11050.
- H2O + gly-asp-L <=> Glycine + L-Aspartate in the cytosol. aminopeptidase (EC 3.4.13.18), encoded by ATSB10_RS09045 or ATSB10_RS18050 or (ATSB10_RS15095 and ATSB10_RS18415) or ATSB10_RS10435 or ATSB10_RS16840 or ATSB10_RS10435.
- H2O + Gly-Phe <=> Glycine + L-Phenylalanine in the cytosol. Gly-Phe aminopeptidase (EC 3.4.11.2), encoded by ATSB10_RS09045 or ATSB10_RS18050 or (ATSB10_RS15095 and ATSB10_RS18415) or ATSB10_RS10435 or ATSB10_RS16840 or ATSB10_RS10435.
- H2O + L-alanylglycine <=> Glycine + L-Alanine in the cytosol. aminopeptidase (EC 3.4.13.18), encoded by ATSB10_RS09045 or ATSB10_RS18050 or (ATSB10_RS15095 and ATSB10_RS18415) or ATSB10_RS10435 or ATSB10_RS16840 or ATSB10_RS10435.
- H2O + Gly-Tyr <=> Glycine + L-Tyrosine in the cytosol. Gly-Try aminopeptidase (EC 3.4.11.2), encoded by ATSB10_RS09045 or ATSB10_RS18050 or (ATSB10_RS15095 and ATSB10_RS18415) or ATSB10_RS10435 or ATSB10_RS16840 or ATSB10_RS10435.
- H2O + Gly-Gln <=> Glycine + L-Glutamine in the cytosol. aminopeptidase (EC 3.4.13.18), encoded by ATSB10_RS09045 or ATSB10_RS18050 or (ATSB10_RS15095 and ATSB10_RS18415) or ATSB10_RS10435 or ATSB10_RS16840 or ATSB10_RS10435.
- H2O + Gly-Cys <=> Glycine + L-Cysteine in the cytosol. Gly-Cys aminopeptidase (EC 3.4.11.2), encoded by ATSB10_RS09045 or ATSB10_RS18050 or (ATSB10_RS15095 and ATSB10_RS18415) or ATSB10_RS10435 or ATSB10_RS16840 or ATSB10_RS10435.
- H2O + gly-glu-L <=> L-Glutamate + Glycine in the cytosol. methionyl aminopeptidase, encoded by ATSB10_RS09045 or ATSB10_RS18050 or (ATSB10_RS15095 and ATSB10_RS18415) or ATSB10_RS10435 or ATSB10_RS16840 or ATSB10_RS10435.
- ATP + L-Glutamate + 10-Formyltetrahydrofolate => ADP + Phosphate + H+ + 10-Formyl-THF-L-glutamate in the cytosol. 10-Formyltetrahydrofolate:L-glutamate ligase (ADP-forming) (EC 6.3.2.12, 6.3.2.17), encoded by ATSB10_RS02520.
- H2O + ala-L-glu-L <=> L-Glutamate + L-Alanine in the cytosol. methionyl aminopeptidase, encoded by ATSB10_RS09045 or ATSB10_RS18050 or (ATSB10_RS15095 and ATSB10_RS18415) or ATSB10_RS10435 or ATSB10_RS16840 or ATSB10_RS10435.
- 2-Oxoglutarate + 4-Hydroxy-L-glutamate <=> L-Glutamate + 4-Hydroxy-2-oxoglutarate in the cytosol. 4-Hydroxy-L-glutamate:2-oxoglutarate aminotransferase (EC 2.6.1.23), encoded by ATSB10_RS12200 and ATSB10_RS00980 and ATSB10_RS03065 and ATSB10_RS01275 and ATSB10_RS03395.
- L-Glutamate + H+ + L-3-Cyanoalanine => H2O + CO2 + gamma-Glutamyl-3-aminopropiononitrile in the cytosol. gamma-glutamyltranspeptidase family protein (EC 2.3.2.2), encoded by ATSB10_RS07875.
- H2O + ala-L-Thr-L <=> L-Alanine + L-Threonine in the cytosol. methionyl aminopeptidase, encoded by ATSB10_RS09045 or ATSB10_RS18050 or (ATSB10_RS15095 and ATSB10_RS18415) or ATSB10_RS10435 or ATSB10_RS16840 or ATSB10_RS10435.
- H2O + Ala-Gln <=> L-Alanine + L-Glutamine in the cytosol. aminopeptidase (EC 3.4.13.18), encoded by ATSB10_RS09045 or ATSB10_RS18050 or (ATSB10_RS15095 and ATSB10_RS18415) or ATSB10_RS10435 or ATSB10_RS16840 or ATSB10_RS10435.
- H2O + ala-L-asp-L <=> L-Alanine + L-Aspartate in the cytosol. aminopeptidase (EC 3.4.13.18), encoded by ATSB10_RS09045 or ATSB10_RS18050 or (ATSB10_RS15095 and ATSB10_RS18415) or ATSB10_RS10435 or ATSB10_RS16840 or ATSB10_RS10435.
- H2O + Ala-His <=> L-Alanine + L-Histidine in the cytosol. aminopeptidase (EC 3.4.13.18), encoded by ATSB10_RS09045 or ATSB10_RS18050 or (ATSB10_RS15095 and ATSB10_RS18415) or ATSB10_RS10435 or ATSB10_RS16840 or ATSB10_RS10435.
- H2O + H+ + met-L-ala-L <=> L-Alanine + L-Methionine in the cytosol. methionyl aminopeptidase, encoded by ATSB10_RS09045 or ATSB10_RS18050 or (ATSB10_RS15095 and ATSB10_RS18415) or ATSB10_RS10435 or ATSB10_RS16840 or ATSB10_RS10435.
- H2O + Gly-Met <=> Glycine + L-Methionine in the cytosol. aminopeptidase (EC 3.4.13.18), encoded by ATSB10_RS09045 or ATSB10_RS18050 or (ATSB10_RS15095 and ATSB10_RS18415) or ATSB10_RS10435 or ATSB10_RS16840 or ATSB10_RS10435.
- H2O + Gly-Leu <=> Glycine + L-Leucine in the cytosol. Gly-Leu aminopeptidase (EC 3.4.11.2), encoded by ATSB10_RS09045 or ATSB10_RS18050 or (ATSB10_RS15095 and ATSB10_RS18415) or ATSB10_RS10435 or ATSB10_RS16840 or ATSB10_RS10435.
- H2O + gly-asn-L <=> Glycine + L-Asparagine in the cytosol. methionyl aminopeptidase, encoded by ATSB10_RS09045 or ATSB10_RS18050 or (ATSB10_RS15095 and ATSB10_RS18415) or ATSB10_RS10435 or ATSB10_RS16840 or ATSB10_RS10435.
- O2 + L-Phenylalanine + Tetrahydrobiopterin => L-Tyrosine + 4a-Hydroxytetrahydrobiopterin in the cytosol. L-phenylalanine,tetrahydrobiopterin:oxygen oxidoreductase(4-hydroxylating) (EC 1.14.16.1), encoded by ATSB10_RS14460.
- 4a-Hydroxytetrahydrobiopterin <=> H2O + Dihydrobiopterin in the cytosol. 4a-hydroxytetrahydrobiopterin hydro-lyase (EC 4.2.1.96), encoded by ATSB10_RS04510.
- NADPH + H+ + 14-methyl-trans-pentadec-2-enoyl-ACP => NADP + 14-methyl-pentadecanoyl-ACP in the cytosol. 14-methyl-trans-pentadec-2-enoyl-ACP:NADP+ oxidoreductase (A-specific) (EC 1.3.1.0), encoded by ATSB10_RS14940.
- NADPH + H+ + 10-methyl-trans-undec-2-enoyl-ACP => NADP + 10-methyl-undecanoyl-ACP in the cytosol. 10-methyl-trans-undec-2-enoyl-ACP:NADP+ oxidoreductase (A-specific) (EC 1.3.1.0), encoded by ATSB10_RS14940.
- Malonyl-acyl-carrierprotein- + 10-methyl-undecanoyl-ACP => CO2 + ACP + 12-methyl-3-oxo-tridecanoyl-ACP in the cytosol. 10-methyl-undecanoyl-ACP:malonyl-[acyl-carrier-protein] C-acyltransferase (decarboxylating) (EC 2.3.1.0), encoded by ATSB10_RS02695 and ATSB10_RS07400 and ATSB10_RS02675 and ATSB10_RS10295 and ATSB10_RS10315 and ATSB10_RS08510.
- NADPH + H+ + 12-methyl-3-oxo-tridecanoyl-ACP <=> NADP + 12-methyl-3-hydroxy-tridecanoyl-ACP in the cytosol. 12-methyl-3-oxo-tridecanoyl-ACP:NADP+ oxidoreductase (EC 1.1.1.0), encoded by ATSB10_RS03330 and ATSB10_RS15125 and ATSB10_RS02685 and ATSB10_RS00130 and ATSB10_RS02355 and ATSB10_RS08125 and ATSB10_RS13525 and ATSB10_RS00165 and ATSB10_RS00155 and ATSB10_RS02080 and ATSB10_RS14770 and ATSB10_RS12215.
- NAD + TTP <=> NADP + H+ + dTDP in the cytosol. NAD kinase (dTTP) (EC 2.7.1.23), encoded by ATSB10_RS05620.
- 24 UDP-N-acetylglucosamine + Palmitoyllipoteichoic acid (n=24), linked, unsubstituted <=> 24 UDP + Palmitoyllipoteichoic acid (n=24), linked, N-acetyl-D-glucosamine in the cytosol. palmitoyl-lipoteichoic acid synthesis (n=24), linked, N-acetylglucosamine substituted (EC 2.7.8.-), encoded by ATSB10_RS05460 and ATSB10_RS11465.
- H2O + gly-pro-L => Glycine + L-Proline in the cytosol. methionyl aminopeptidase, encoded by ATSB10_RS09045 or ATSB10_RS18050 or (ATSB10_RS15095 and ATSB10_RS18415) or ATSB10_RS10435 or ATSB10_RS16840 or ATSB10_RS10435.
- O2 + 2 2-Methylbutyryl-CoA => 2 H2O + 2 Tiglyl-CoA in the cytosol. (S)-2-methylbutanoyl-CoA:oxygen 2,3-oxidoreductase (EC 1.3.99.2), encoded by ATSB10_RS05645 and ATSB10_RS17860.
- ATP + CoA + fa4 => PPi + AMP + fa4coa in the cytosol. FACOAL150(anteiso) (EC 6.2.1.3), encoded by ATSB10_RS17240 and ATSB10_RS02235 and ATSB10_RS03100 and ATSB10_RS15755 and ATSB10_RS13030.
- NADPH + H+ + 8-methyl-trans-non-2-enoyl-ACP => NADP + 8-methyl-nonanoyl-ACP in the cytosol. 8-methyl-trans-non-2-enoyl-ACP:NADP+ oxidoreductase (A-specific) (EC 1.3.1.0), encoded by ATSB10_RS14940.
- Malonyl-acyl-carrierprotein- + 8-methyl-nonanoyl-ACP => CO2 + ACP + 10-methyl-3-oxo-undecanoyl-ACP in the cytosol. 8-methyl-nonanoyl-ACP:malonyl-[acyl-carrier-protein] C-acyltransferase (decarboxylating) (EC 2.3.1.0), encoded by ATSB10_RS02695 and ATSB10_RS10295 and ATSB10_RS02675 and ATSB10_RS07400 and ATSB10_RS10315 and ATSB10_RS08510.
- NADPH + H+ + 10-methyl-3-oxo-undecanoyl-ACP <=> NADP + 10-methyl-3-hydroxy-undecanoyl-ACP in the cytosol. 10-methyl-3-oxo-undecanoyl-ACP:NADP+ oxidoreductase (EC 1.1.1.0), encoded by ATSB10_RS03330 and ATSB10_RS15125 and ATSB10_RS02685 and ATSB10_RS00130 and ATSB10_RS08125 and ATSB10_RS02355 and ATSB10_RS00165 and ATSB10_RS13525 and ATSB10_RS12215 and ATSB10_RS02080 and ATSB10_RS14770 and ATSB10_RS00155.
- NADPH + H+ + 6-methyl-trans-hept-2-enoyl-ACP => NADP + 6-methyl-heptanoyl-ACP in the cytosol. 6-methyl-trans-hept-2-enoyl-ACP:NADP+ oxidoreductase (A-specific) (EC 1.3.1.0), encoded by ATSB10_RS14940.
- Malonyl-acyl-carrierprotein- + 6-methyl-heptanoyl-ACP => CO2 + ACP + 8-methyl-3-oxo-nonanoyl-ACP in the cytosol. 6-methyl-heptanoyl-ACP:malonyl-[acyl-carrier-protein] C-acyltransferase (decarboxylating) (EC 2.3.1.0), encoded by ATSB10_RS02695 and ATSB10_RS07400 and ATSB10_RS02675 and ATSB10_RS10295 and ATSB10_RS10315 and ATSB10_RS08510.
- NADPH + H+ + 8-methyl-3-oxo-nonanoyl-ACP <=> NADP + 8-methyl-3-hydroxy-nonanoyl-ACP in the cytosol. 8-methyl-3-oxo-nonanoyl-ACP:NADP+ oxidoreductase (EC 1.1.1.0), encoded by ATSB10_RS03330 and ATSB10_RS15125 and ATSB10_RS02685 and ATSB10_RS00130 and ATSB10_RS08125 and ATSB10_RS02355 and ATSB10_RS00165 and ATSB10_RS12215 and ATSB10_RS13525 and ATSB10_RS02080 and ATSB10_RS14770 and ATSB10_RS00155.
- 24 UDP-N-acetylglucosamine + Anteisopentadecanoyllipoteichoic acid (n=24), linked, unsubstituted <=> 24 UDP + Anteisopentadecanoyllipoteichoic acid (n=24), linked, N-acetyl-D-glucosamine in the cytosol. anteisopentadecanoyl-lipoteichoic acid synthesis (n=24), linked, N-acetylglucosamine substituted (EC 2.7.8.-), encoded by ATSB10_RS05460 and ATSB10_RS11465.
- ATP + H2CO3 + AIR => ADP + Phosphate + H+ + 5'-Phosphoribosyl-4-carboxy-5-aminoimidazole in the cytosol. NCAIR synthetase and NCAIR mutase, encoded by ATSB10_RS10145 and ATSB10_RS10150.
- NADH + H+ + 14-methyl-trans-pentadec-2-enoyl-ACP => NAD + 14-methyl-pentadecanoyl-ACP in the cytosol. 14-methyl-trans-pentadec-2-enoyl-ACP:NAD+ oxidoreductase (A-specific) (EC 1.3.1.0), encoded by ATSB10_RS04675.
- Acetyl-CoA + Carboxybiotin-carboxyl-carrier protein => Malonyl-CoA + Holo-[carboxylase] in the cytosol. Acetyl-CoA:carbon-dioxide ligase (ADP-forming) (EC 6.4.1.2), encoded by ATSB10_RS09130 and ATSB10_RS01625.
- NADH + H+ + 10-methyl-trans-undec-2-enoyl-ACP => NAD + 10-methyl-undecanoyl-ACP in the cytosol. 10-methyl-trans-undec-2-enoyl-ACP:NAD+ oxidoreductase (A-specific) (EC 1.3.1.0), encoded by ATSB10_RS04675.
- NADH + H+ + 6-methyl-trans-hept-2-enoyl-ACP => NAD + 6-methyl-heptanoyl-ACP in the cytosol. 6-methyl-trans-hept-2-enoyl-ACP:NAD+ oxidoreductase (A-specific) (EC 1.3.1.0), encoded by ATSB10_RS04675.
- H+ + dATP + GMP <=> GDP + dADP in the cytosol. guanylate kinase (GMP:dATP), encoded by ATSB10_RS11745.
- => RNA transcription in the cytosol. RNA transcription, encoded by ATSB10_RS08045 and ATSB10_RS12425 and ATSB10_RS15440 and ATSB10_RS13410 and ATSB10_RS13065 and ATSB10_RS02815 and ATSB10_RS04125 and ATSB10_RS14250 and ATSB10_RS09410 and ATSB10_RS09260 and ATSB10_RS09415.
- O2 + 4 H+ + 4 Cytochrome c2+ <=> 2 H2O + 4 Cytochrome c3+ in the cytosol. Ferrocytochrome-c:oxygen oxidoreductase (EC 1.7.2.1, 1.9.3.1), encoded by ATSB10_RS12590 or (ATSB10_RS11395 and ATSB10_RS13665) or ATSB10_RS12585 or (ATSB10_RS13675 and ATSB10_RS11400) or (ATSB10_RS11405 and ATSB10_RS13680) or ATSB10_RS12580.
- H2O + NAD + Aminoacetaldehyde => NADH + Glycine + 2 H+ in the cytosol. aldehyde dehydrogenase (aminoacetaldehyde, NAD), encoded by ATSB10_RS04955 and ATSB10_RS12625 and ATSB10_RS15740.
- H2O + Ala-Leu => L-Alanine + L-Leucine in the cytosol. aminopeptidase (EC 3.4.13.18), encoded by ATSB10_RS09045 or ATSB10_RS18050 or (ATSB10_RS15095 and ATSB10_RS18415) or ATSB10_RS10435 or ATSB10_RS16840 or ATSB10_RS10435.
- ATP + CoA + fa12 => PPi + AMP + fa12coa in the cytosol. FACOAL170(anteiso) (EC 6.2.1.3), encoded by ATSB10_RS17240 and ATSB10_RS02235 and ATSB10_RS03100 and ATSB10_RS15755 and ATSB10_RS13030.
- O2 + 2-Octaprenyl-6-methoxyphenol => H2O + 2-Octaprenyl-6-methoxy-1,4-benzoquinone in the cytosol. 2-octaprenyl-6-methoxyphenol hydroxylase, encoded by ATSB10_RS11080.
- => Protein biosynthesis in the cytosol. Protein biosynthesis, encoded by ATSB10_RS09965 and ATSB10_RS11860 and ATSB10_RS05505 and ATSB10_RS09405 and ATSB10_RS10860 and ATSB10_RS13340 and ATSB10_RS09300 and ATSB10_RS15050 and ATSB10_RS05945 and ATSB10_RS09975 and ATSB10_RS09350 and ATSB10_RS09315 and ATSB10_RS09400 and ATSB10_RS08055 and ATSB10_RS09320 and ATSB10_RS14925 and ATSB10_RS09430 and ATSB10_RS01435 and ATSB10_RS09255 and ATSB10_RS09295 and ATSB10_RS09420 and ATSB10_RS15000 and ATSB10_RS09050 and ATSB10_RS11865 and ATSB10_RS15055 and ATSB10_RS09360 and ATSB10_RS09345 and ATSB10_RS09370 and ATSB10_RS08100 and ATSB10_RS09325 and ATSB10_RS14255 and ATSB10_RS09960 and ATSB10_RS11685 and ATSB10_RS06170 and ATSB10_RS09375 and ATSB10_RS08095 and ATSB10_RS18335 and ATSB10_RS09355 and ATSB10_RS09335 and ATSB10_RS08300 and ATSB10_RS05910 and ATSB10_RS02670 and ATSB10_RS09290 and ATSB10_RS09425 and ATSB10_RS12725 and ATSB10_RS12485 and ATSB10_RS07950 and ATSB10_RS04585 and ATSB10_RS04355 and ATSB10_RS09275 and ATSB10_RS12720 and ATSB10_RS09955 and ATSB10_RS09270 and ATSB10_RS08110 and ATSB10_RS09140 and ATSB10_RS01650 and ATSB10_RS09380 and ATSB10_RS09330 and ATSB10_RS09285 and ATSB10_RS09340 and ATSB10_RS09365 and ATSB10_RS17385 and ATSB10_RS08040 and ATSB10_RS09265 and ATSB10_RS09385 and ATSB10_RS02565 and ATSB10_RS02835 and ATSB10_RS05925 and ATSB10_RS08090 and ATSB10_RS05950 and ATSB10_RS09310 and ATSB10_RS09950 and ATSB10_RS09305.
- NADPH + H+ + trans-Octodec-2-enoyl-ACP => NADP + Octodecanoyl-ACP in the cytosol. Octodecanoyl-ACP:NADP+ oxidoreductase (A-specific) (EC 1.3.1.0), encoded by ATSB10_RS14940.
- NADPH + H+ + 4-methyl-trans-pent-2-enoyl-ACP => NADP + 4-methyl-pentanoyl-ACP in the cytosol. 4-methyl-trans-pent-2-enoyl-ACP:NADP+ oxidoreductase (A-specific) (EC 1.3.1.0), encoded by ATSB10_RS14940.
- Malonyl-acyl-carrierprotein- + 4-methyl-pentanoyl-ACP => CO2 + ACP + 6-methyl-3-oxo-heptanoyl-ACP in the cytosol. 4-methyl-pentanoyl-ACP:malonyl-[acyl-carrier-protein] C-acyltransferase (decarboxylating) (EC 2.3.1.0), encoded by ATSB10_RS02695 and ATSB10_RS10295 and ATSB10_RS02675 and ATSB10_RS07400 and ATSB10_RS10315 and ATSB10_RS08510.
- NADPH + H+ + 6-methyl-3-oxo-heptanoyl-ACP <=> NADP + 6-methyl-3-hydroxy-heptanoyl-ACP in the cytosol. 6-methyl-3-oxo-heptanoyl-ACP:NADP+ oxidoreductase (EC 1.1.1.0), encoded by ATSB10_RS03330 and ATSB10_RS15125 and ATSB10_RS02685 and ATSB10_RS00130 and ATSB10_RS00155 and ATSB10_RS00165 and ATSB10_RS13525 and ATSB10_RS02355 and ATSB10_RS08125 and ATSB10_RS14770 and ATSB10_RS02080 and ATSB10_RS12215.
- NADPH + H+ + 12-methyl-trans-tridec-2-enoyl-ACP => NADP + 12-methyl-tridecanoyl-ACP in the cytosol. 12-methyl-trans-tridec-2-enoyl-ACP:NADP+ oxidoreductase (A-specific) (EC 1.3.1.0), encoded by ATSB10_RS14940.
- Malonyl-acyl-carrierprotein- + 12-methyl-tridecanoyl-ACP => CO2 + ACP + 14-methyl-3-oxo-pentadecanoyl-ACP in the cytosol. 12-methyl-tridecanoyl-ACP:malonyl-[acyl-carrier-protein] C-acyltransferase (decarboxylating) (EC 2.3.1.0), encoded by ATSB10_RS02695 and ATSB10_RS07400 and ATSB10_RS02675 and ATSB10_RS10295 and ATSB10_RS10315 and ATSB10_RS08510.
- NADPH + H+ + 14-methyl-3-oxo-pentadecanoyl-ACP <=> NADP + 14-methyl-3-hydroxy-pentadecanoyl-ACP in the cytosol. 14-methyl-3-oxo-pentadecanoyl-ACP:NADP+ oxidoreductase (EC 1.1.1.0), encoded by ATSB10_RS03330 and ATSB10_RS15125 and ATSB10_RS02685 and ATSB10_RS00130 and ATSB10_RS02355 and ATSB10_RS00165 and ATSB10_RS13525 and ATSB10_RS12215 and ATSB10_RS08125 and ATSB10_RS14770 and ATSB10_RS02080 and ATSB10_RS00155.
- H2O + Adenosine 3-5-bisphosphate => Phosphate + AMP in the cytosol. Adenosine 3',5'-bisphosphate 3'-phosphohydrolase (EC 3.1.3.7), encoded by ATSB10_RS10505.
- ALCTT <=> 2-Oxo-3-hydroxyisovalerate in the cytosol. 2-Acetolactate methylmutase (EC 5.4.99.3), encoded by ATSB10_RS15210.
- hexadecanoyl-acp + Malonyl-acyl-carrierprotein- => CO2 + ACP + 3-Oxooctodecanoyl-ACP in the cytosol. 3-Oxooctodecanoyl-ACP:malonyl-[acyl-carrier-protein] C-acyltransferase (decarboxylating) (EC 2.3.1.0), encoded by ATSB10_RS02695 and ATSB10_RS07400 and ATSB10_RS02675 and ATSB10_RS10295 and ATSB10_RS10315 and ATSB10_RS08510.
- NADPH + H+ + 3-Oxooctodecanoyl-ACP <=> NADP + 3-Hydroxyoctodecanoyl-ACP in the cytosol. 3-Hydroxyoctodecanoyl-ACP:NADP+ oxidoreductase (EC 1.1.1.0), encoded by ATSB10_RS03330 and ATSB10_RS15125 and ATSB10_RS02685 and ATSB10_RS00130 and ATSB10_RS02355 and ATSB10_RS08125 and ATSB10_RS00165 and ATSB10_RS13525 and ATSB10_RS12215 and ATSB10_RS02080 and ATSB10_RS14770 and ATSB10_RS00155.
- 24 UDP-N-acetylglucosamine + Isopentadecanoyllipoteichoic acid (n=24), linked, unsubstituted <=> 24 UDP + Isopentadecanoyllipoteichoic acid (n=24), linked, N-acetyl-D-glucosamine in the cytosol. isopentadecanoyl-lipoteichoic acid synthesis (n=24), linked, N-acetylglucosamine substituted (EC 2.7.8.-), encoded by ATSB10_RS11465 and ATSB10_RS05460.
- H2O + 5-Hydroxyisourate => CO2 + H+ + (R)-Allantoin in the cytosol. rxn04132, no gene assigned.
- D-mannose-6-phosphate <=> D-fructose-6-phosphate in the cytosol. D-mannose-6-phosphate aldose-ketose-isomerase (EC 5.3.1.8), encoded by ATSB10_RS07895.
- ATP + D-Fructose <=> ADP + H+ + D-fructose-6-phosphate in the cytosol. ATP:D-fructose 6-phosphotransferase (EC 2.7.1.1, 2.7.1.4), encoded by ATSB10_RS14600 and ATSB10_RS10990.
- D-glucose-6-phosphate <=> D-fructose-6-phosphate in the cytosol. D-glucose-6-phosphate aldose-ketose-isomerase (EC 5.3.1.9), encoded by ATSB10_RS00335.
- 24 UDP-N-acetylglucosamine + Isoheptadecanoyllipoteichoic acid (n=24), linked, unsubstituted <=> 24 UDP + Isoheptadecanoyllipoteichoic acid (n=24), linked, N-acetyl-D-glucosamine in the cytosol. isoheptadecanoyl-lipoteichoic acid synthesis (n=24), linked, N-acetylglucosamine substituted (EC 2.7.8.-), encoded by ATSB10_RS05460 and ATSB10_RS11465.
- ATP + CoA + fa1 => PPi + AMP + fa1coa in the cytosol. FACOAL140(ISO) (EC 6.2.1.3), encoded by ATSB10_RS17240 and ATSB10_RS02235 and ATSB10_RS03100 and ATSB10_RS15755 and ATSB10_RS13030.
- H2O + alpha-Methyl-D-glucoside <=> D-Glucose + Methanol in the cytosol. beta-glucosidase (methyl-alpha-D-glucoside) (EC 3.2.1.21), encoded by ATSB10_RS04875 and ATSB10_RS06820 and ATSB10_RS13695 and ATSB10_RS12685 and ATSB10_RS07165.
- D-Glucose <=> D-Fructose in the cytosol. D-glucose aldose-ketose-isomerase (EC 5.3.1.5), encoded by ATSB10_RS04835.
- H2O + beta-Methylglucoside <=> D-Glucose + Methanol in the cytosol. beta-glucosidase (EC 3.2.1.21), encoded by ATSB10_RS04875 and ATSB10_RS06820 and ATSB10_RS13695 and ATSB10_RS12685 and ATSB10_RS07165.
- Pyrroloquinoline-quinone + Methanol => Formaldehyde + PQQH2 in the cytosol. rxn00847 (EC 1.1.99.8), encoded by ATSB10_RS15935.
- Quinol + 2 NO <=> H2O + Chinone + Nitrous oxide in the cytosol. Nitrous-oxide:(acceptor) oxidoreductase (NO-forming) (EC 1.7.99.7), encoded by ATSB10_RS13630.
- NADH + H+ + 4-methyl-trans-pent-2-enoyl-ACP => NAD + 4-methyl-pentanoyl-ACP in the cytosol. 4-methyl-trans-pent-2-enoyl-ACP:NAD+ oxidoreductase (A-specific) (EC 1.3.1.0), encoded by ATSB10_RS04675.
- NADH + H+ + 12-methyl-trans-tridec-2-enoyl-ACP => NAD + 12-methyl-tridecanoyl-ACP in the cytosol. 12-methyl-trans-tridec-2-enoyl-ACP:NAD+ oxidoreductase (A-specific) (EC 1.3.1.0), encoded by ATSB10_RS04675.
- H+ + Glycerol-3-phosphate + Palmitoyl-CoA => CoA + 1-hexadecanoyl-sn-glycerol 3-phosphate in the cytosol. glycerol-3-phosphate: acyl-coa acyltransferase (16:0) (EC 2.3.1.15), encoded by ATSB10_RS12840 or ATSB10_RS06935.
- Palmitoyl-CoA + 1-hexadecanoyl-sn-glycerol 3-phosphate => CoA + 1,2-dihexadecanoyl-sn-glycerol 3-phosphate in the cytosol. palmitoyl-1-acylglycerol-3-phosphate O-acyltransferase (EC 2.3.1.51), encoded by ATSB10_RS14470 and ATSB10_RS13300.
- ATP + CoA + fa11 => PPi + AMP + fa11coa in the cytosol. FACOAL170(ISO) (EC 6.2.1.3), encoded by ATSB10_RS17240 and ATSB10_RS02235 and ATSB10_RS03100 and ATSB10_RS15755 and ATSB10_RS13030.
- 24 UDP-N-acetylglucosamine + Stearoyllipoteichoic acid (n=24), linked, unsubstituted <=> 24 UDP + Stearoyllipoteichoic acid (n=24), linked, N-acetyl-D-glucosamine in the cytosol. stearoyl-lipoteichoic acid synthesis (n=24), linked, N-acetylglucosamine substituted (EC 2.7.8.-), encoded by ATSB10_RS05460 and ATSB10_RS11465.
- ATP + CoA + fa3 => PPi + AMP + fa3coa in the cytosol. FACOAL150(ISO) (EC 6.2.1.3), encoded by ATSB10_RS17240 and ATSB10_RS02235 and ATSB10_RS03100 and ATSB10_RS15755 and ATSB10_RS13030.
- NAD + Dihydrolipoamide <=> NADH + H+ + Lipoamide in the cytosol. Dihydrolipoamide:NAD+ oxidoreductase (EC 1.8.1.4), encoded by ATSB10_RS02905 or ATSB10_RS12060.
- 24 UDP-N-acetylglucosamine + Isohexadecanoyllipoteichoic acid (n=24), linked, unsubstituted <=> 24 UDP + Isohexadecanoyllipoteichoic acid (n=24), linked, N-acetyl-D-glucosamine in the cytosol. isohexadecanoyl-lipoteichoic acid synthesis (n=24), linked, N-acetylglucosamine substituted (EC 2.7.8.-), encoded by ATSB10_RS11465 and ATSB10_RS05460.
- NADH + H+ + 8-methyl-trans-non-2-enoyl-ACP => NAD + 8-methyl-nonanoyl-ACP in the cytosol. 8-methyl-trans-non-2-enoyl-ACP:NAD+ oxidoreductase (A-specific) (EC 1.3.1.0), encoded by ATSB10_RS04675.
- H2O + 5-Hydroxyisourate => CO2 + H+ + Allantoin in the cytosol. rxn04133, no gene assigned.
- H2O + Acetamide => NH3 + Acetate in the cytosol. Acetamide amidohydrolase (EC 3.5.1.4), encoded by ATSB10_RS01270.
- 24 UDP-N-acetylglucosamine + Myristoyllipoteichoic acid (n=24), linked, unsubstituted <=> 24 UDP + Myristoyllipoteichoic acid (n=24), linked, N-acetyl-D-glucosamine in the cytosol. myristoyl-lipoteichoic acid synthesis (n=24), linked, N-acetylglucosamine substituted (EC 2.7.8.-), encoded by ATSB10_RS11465 and ATSB10_RS05460.
- NADP + Protein dithiol <=> NADPH + H+ + Protein disulfide in the cytosol. protein-dithiol:NADP+ oxidoreductase (EC 1.8.1.8), encoded by ATSB10_RS16490.
- NADH + H+ + trans-Octodec-2-enoyl-ACP => NAD + Octodecanoyl-ACP in the cytosol. trans-Octodec-2-enoyl-ACP:NAD+ oxidoreductase (A-specific) (EC 1.3.1.0), encoded by ATSB10_RS04675.
- O2 + 2 Isobutyryl-CoA => 2 H2O + 2 Methacrylyl-CoA in the cytosol. 2-Methylpropanoyl-CoA:oxygen 2,3-oxidoreductase (EC 1.3.99.2), encoded by ATSB10_RS05645 and ATSB10_RS17860.
- 24 UDP-N-acetylglucosamine + Isotetradecanoyllipoteichoic acid (n=24), linked, unsubstituted <=> 24 UDP + Isotetradecanoyllipoteichoic acid (n=24), linked, N-acetyl-D-glucosamine in the cytosol. isotetradecanoyl-lipoteichoic acid synthesis (n=24), linked, N-acetylglucosamine substituted (EC 2.7.8.-), encoded by ATSB10_RS05460 and ATSB10_RS11465.
- 2-Oxoglutarate + H+ + Isochorismate => CO2 + Pyruvate + SHCHC in the cytosol. menaquinone biosynthesis protein-related (EC 2.5.1.64, 4.1.1.71, 4.1.3.-), no gene assigned.
- TPP + ALCTT <=> Pyruvate + 2-Hydroxyethyl-ThPP in the cytosol. 2-Acetolactate pyruvate-lyase (carboxylating) (EC 2.2.1.6), encoded by ATSB10_RS15200 and ATSB10_RS15205.
- 2-Oxobutyrate + 2-Hydroxyethyl-ThPP <=> TPP + 2-Aceto-2-hydroxybutanoate in the cytosol. (S)-2-Aceto-2-hydroxybutanoate pyruvate-lyase (carboxylating) (EC 2.2.1.6), encoded by ATSB10_RS15205 and ATSB10_RS15200.
- H2O + trdox + Peptide-L-methionine <=> trdrd + Peptide-L-methionine (R)-S-oxide in the cytosol. peptide-methionine:thioredoxin-disulfide S-oxidoreductase (EC 1.8.4.12), encoded by ATSB10_RS06465 and ATSB10_RS08270.
- H2O2 + trdrd => 2 H2O + trdox in the cytosol. hydrogen peroxide reductase (thioredoxin) (EC 1.11.1.-), encoded by ATSB10_RS00900 and ATSB10_RS06490 and ATSB10_RS09550 and ATSB10_RS12340.